Cofactor and Prosthetic Group Biosynthesis in Selenomonas sputigena ATCC 35185
Subsystem of KBase model GCF_000208405.1, a genome-scale metabolic model of Selenomonas sputigena ATCC 35185. It holds 5 reactions and 6 genes.
The model file names no subsystems; reactions are grouped by the subsystem or pathway that their identifiers have in BiGG, VMH, KEGG or MetaCyc, so a group may be only a fragment of its pathway.

reaction | equation | compartment | EC | gene rule | PMID
rxn08180_c0: Biotin synthase | S-Adenosyl-L-methionine + S + Dethiobiotin -> L-Methionine + H+ + BIOT + 5'-Deoxyadenosine | cytosol | 2.8.1.6 | SELSP_RS07925 | -
rxn05293_c0: 2C-methyl-D-erythritol 2,4 cyclodiphosphate dehydratase | NADH + H+ + 2-C-methyl-D-erythritol2-4-cyclodiphosphate -> H2O + NAD + 1-Hydroxy-2-methyl-2-butenyl 4-diphosphate | cytosol | - | SELSP_RS07250 | -
rxn09310_c0: thiazole phosphate synthesis | ATP + L-Tyrosine + L-Cysteine + 1-deoxy-D-xylulose5-phosphate -> H2O + CO2 + PPi + AMP + L-Alanine + 2 H+ + 4-Methyl-5--2-phosphoethyl-thiazole + 4-Hydroxy-benzylalcohol | cytosol | - | SELSP_RS02250 and SELSP_RS06945 and SELSP_RS02245 | -
rxn04046_c0: Cobalt-precorrin-2 C(20)-methyltransferase | S-Adenosyl-L-methionine + 2 H+ + Cobalt-precorrin 2 <-> S-Adenosyl-homocysteine + Cobalt-precorrin 3 | cytosol | 2.1.1.151 | SELSP_RS04500 | -
rxn10094_c0: S-adenosylmethione:2-demethylmenaquinone methyltransferase | S-Adenosyl-L-methionine + 2-Demethylmenaquinone 8 -> S-Adenosyl-homocysteine + H+ + Menaquinone 8 | cytosol | - | - | -

Genes: SELSP_RS07925, SELSP_RS07250, SELSP_RS02250, SELSP_RS06945, SELSP_RS02245, SELSP_RS04500